De Novo Triacylglycerol Biosynthesis TG(20:2(11Z,14Z)/20:3(8Z,11Z,14Z)/22:2(13Z,16Z)) (SMP0034707, PW035609)

Organism: Homo sapiens
Category: Metabolite Pathway / Metabolic

Description:
A triglyceride (TG, triacylglycerol, TAG, or triacylglyceride) is an ester derived from glycerol and three fatty acids. Triglycerides are the main constituents of body fat in humans and other animals, as well as vegetable fat. They are also present in the blood to enable the bidirectional transference of adipose fat and blood glucose from the liver, and are a major component of human skin oils. (Wikipedia) De novo biosynthesis of triglycerides is also known as the phosphatidic acid pathway, and it is mainly associated with the liver and adipose tissue. All membrane-localized enzymes are coloured dark green in the image. First, dihydroxyacetone phosphate (or glycerone phosphate) from glycolysis is used by the cytosolic enzyme glycerol-3-phosphate dehydrogenase [NAD(+)] to synthesize sn-glycerol 3-phosphate. Second, the mitochondrial outer membrane enzyme glycerol-3-phosphate acyltransferase esterifies an acyl-group to the sn-1 position of sn-glycerol 3-phosphate to form 1-acyl-sn-glycerol 3-phosphate (lysophosphatidic acid or LPA). The next three steps are localized to the endoplasmic reticulum membrane. The enzyme 1-acyl-sn-glycerol-3-phosphate acyltransferase converts LPA into phosphatidic acid (1,2-diacyl-sn-glycerol 3-phosphate) by esterifying an acyl-group to the sn-2 position of the glycerol backbone. Next, magnesium-dependent phosphatidate phosphatase catalyzes the conversion of phosphatidic acid into diacylglycerol. Last, the enzyme diacylglycerol O-acyltransferase synthesizes triacylglycerol from diacylglycerol and a fatty acyl-CoA.

Proteins:
Glycerol-3-phosphate acyltransferase 1, mitochondrial (GPAM, Q9HCL2); Glycerol-3-phosphate dehydrogenase [NAD(+)], cytoplasmic (GPD1, P21695); 1-acyl-sn-glycerol-3-phosphate acyltransferase alpha (AGPAT1, Q99943); Diacylglycerol O-acyltransferase 1 (DGAT1, O75907); Phosphatidate phosphatase LPIN1 (LPIN1, Q14693)

Metabolites:
Coenzyme A; DG(20:2(11Z,14Z)/20:3(8Z,11Z,14Z)/0:0); Dihomo-gamma-Linolenoyl-CoA; Dihydroxyacetone phosphate; Docosadienoyl-CoA; Eicosadienoyl-CoA; Glycerol 3-phosphate; Hydrogen Ion; LPA(20:2(11Z,14Z)/0:0); NAD; NADH; PA(20:2(11Z,14Z)/20:3(8Z,11Z,14Z)); Phosphate; TG(20:2(11Z,14Z)/20:3(8Z,11Z,14Z)/22:2(13Z,16Z)); Water

Reactions:
1. NADH + Dihydroxyacetone phosphate + Hydrogen Ion => NAD + Glycerol 3-phosphate; enzyme: Glycerol-3-phosphate dehydrogenase [NAD(+)], cytoplasmic (GPD1)
2. Eicosadienoyl-CoA + Glycerol 3-phosphate => Coenzyme A + LPA(20:2(11Z,14Z)/0:0); enzyme: Glycerol-3-phosphate acyltransferase 1, mitochondrial (GPAM)
3. Dihomo-gamma-Linolenoyl-CoA + LPA(20:2(11Z,14Z)/0:0) => Coenzyme A + PA(20:2(11Z,14Z)/20:3(8Z,11Z,14Z)); enzyme: 1-acyl-sn-glycerol-3-phosphate acyltransferase alpha (AGPAT1)
4. Water + PA(20:2(11Z,14Z)/20:3(8Z,11Z,14Z)) => DG(20:2(11Z,14Z)/20:3(8Z,11Z,14Z)/0:0) + Phosphate; enzyme: Phosphatidate phosphatase LPIN1 (LPIN1)
5. DG(20:2(11Z,14Z)/20:3(8Z,11Z,14Z)/0:0) + Docosadienoyl-CoA => TG(20:2(11Z,14Z)/20:3(8Z,11Z,14Z)/22:2(13Z,16Z)) + Coenzyme A; enzyme: Diacylglycerol O-acyltransferase 1 (DGAT1)

Linked pathways:
Glycolysis via Dihydroxyacetone phosphate

References:
PMID 18238778, PMID 21873652, PMID 16214399, PMID 8944226, PMID 24549054, PMID 7772607, PMID 14702039, PMID 17974005